Transport, Inner Membrane in an organism or community that the file does not name (part 1 of 2)
Subsystem of SRR9220737.asm1 (Gibbons-Lab/2021_microbiome_course_data), a genome-scale metabolic model of an organism or community that the file does not name. It holds 196 reactions and 107 genes.
The model file names no subsystems; reactions are grouped by the subsystem or pathway that their identifiers have in BiGG, VMH, KEGG or MetaCyc, so a group may be only a fragment of its pathway.

reaction | equation | compartment | EC | gene rule | PMID
12DGR140tipp: 1,2 diacylglycerol transport via flipping (periplasm to cytoplasm, n-C14:0) | 1,2-Diacyl-sn-glycerol (ditetradecanoyl, n-C14:0) [periplasm] → 1,2-Diacyl-sn-glycerol (ditetradecanoyl, n-C14:0) [cytosol] | several | - | - | -
12DGR141tipp: 1,2 diacylglycerol transport via flipping (periplasm to cytoplasm, n-C14:1) | 1,2-Diacyl-sn-glycerol (ditetradec-7-enoyl, n-C14:1) [periplasm] → 1,2-Diacyl-sn-glycerol (ditetradec-7-enoyl, n-C14:1) [cytosol] | several | - | - | -
12DGR160tipp: 1,2 diacylglycerol transport via flipping (periplasm to cytoplasm, n-C16:0) | 1,2-Diacyl-sn-glycerol (dihexadecanoyl, n-C16:0) [periplasm] → 1,2-Diacyl-sn-glycerol (dihexadecanoyl, n-C16:0) [cytosol] | several | - | - | -
12DGR161tipp: 1,2 diacylglycerol transport via flipping (periplasm to cytoplasm, n-C16:1) | 1,2-Diacyl-sn-glycerol (dihexadec-9-enoyl, n-C16:1) [periplasm] → 1,2-Diacyl-sn-glycerol (dihexadec-9-enoyl, n-C16:1) [cytosol] | several | - | - | -
12DGR180tipp: 1,2 diacylglycerol transport via flipping (periplasm to cytoplasm, n-C18:0) | 1,2-Diacyl-sn-glycerol (dioctadecanoyl, n-C18:0) [periplasm] → 1,2-Diacyl-sn-glycerol (dioctadecanoyl, n-C18:0) [cytosol] | several | - | - | -
12DGR181tipp: 1,2 diacylglycerol transport via flipping (periplasm to cytoplasm, n-C18:1) | 1,2-Diacyl-sn-glycerol (dioctadec-11-enoyl, n-C18:1) [periplasm] → 1,2-Diacyl-sn-glycerol (dioctadec-11-enoyl, n-C18:1) [cytosol] | several | - | - | -
25DKGLCNt2rpp: 2 5 diketo D gluconate transport via proton symport  reversible  periplasm | 2,5-diketo-D-gluconate [periplasm] + H+ [periplasm] → 2,5-diketo-D-gluconate [cytosol] + H+ [cytosol] | several | - | - | -
2AGPE120tipp: 2-Acyl-sn-glycero-3-phosphoethanolamine (n-C12:0) transporter via facilitated diffusion (periplasm) | 2-Acyl-sn-glycero-3-phosphoethanolamine (n-C12:0) [periplasm] → 2-Acyl-sn-glycero-3-phosphoethanolamine (n-C12:0) [cytosol] | several | - | - | -
2AGPE140tipp: 2-Acyl-sn-glycero-3-phosphoethanolamine (n-C14:0) transporter via facilitated diffusion (periplasm) | 2-Acyl-sn-glycero-3-phosphoethanolamine (n-C14:0) [periplasm] → 2-Acyl-sn-glycero-3-phosphoethanolamine (n-C14:0) [cytosol] | several | - | - | -
2AGPE141tipp: 2-Acyl-sn-glycero-3-phosphoethanolamine (n-C14:1) transporter via facilitated diffusion (periplasm) | 2-Acyl-sn-glycero-3-phosphoethanolamine (n-C14:1) [periplasm] → 2-Acyl-sn-glycero-3-phosphoethanolamine (n-C14:1) [cytosol] | several | - | - | -
2AGPE160tipp: 2-Acyl-sn-glycero-3-phosphoethanolamine (n-C16:0) transporter via facilitated diffusion (periplasm) | 2-Acyl-sn-glycero-3-phosphoethanolamine (n-C16:0) [periplasm] → 2-Acyl-sn-glycero-3-phosphoethanolamine (n-C16:0) [cytosol] | several | - | - | -
2AGPE161tipp: 2-Acyl-sn-glycero-3-phosphoethanolamine (n-C16:1) transporter via facilitated diffusion (periplasm) | 2-Acyl-sn-glycero-3-phosphoethanolamine (n-C16:1) [periplasm] → 2-Acyl-sn-glycero-3-phosphoethanolamine (n-C16:1) [cytosol] | several | - | - | -
2AGPE180tipp: 2-Acyl-sn-glycero-3-phosphoethanolamine (n-C18:0) transporter via facilitated diffusion (periplasm) | 2-Acyl-sn-glycero-3-phosphoethanolamine (n-C18:0) [periplasm] → 2-Acyl-sn-glycero-3-phosphoethanolamine (n-C18:0) [cytosol] | several | - | - | -
2AGPE181tipp: 2-Acyl-sn-glycero-3-phosphoethanolamine (n-C18:1) transporter via facilitated diffusion (periplasm) | 2-Acyl-sn-glycero-3-phosphoethanolamine (n-C18:1) [periplasm] → 2-Acyl-sn-glycero-3-phosphoethanolamine (n-C18:1) [cytosol] | several | - | - | -
2AGPG120tipp: 2-Acyl-sn-glycero-3-phosphoglycerol (n-C12:0) transporter via facilitated diffusion (periplasm) | 2-Acyl-sn-glycero-3-phosphoglycerol (n-C12:0) [periplasm] → 2-Acyl-sn-glycero-3-phosphoglycerol (n-C12:0) [cytosol] | several | - | - | -
2AGPG140tipp: 2-Acyl-sn-glycero-3-phosphoglycerol (n-C14:0) transporter via facilitated diffusion (periplasm) | 2-Acyl-sn-glycero-3-phosphoglycerol (n-C14:0) [periplasm] → 2-Acyl-sn-glycero-3-phosphoglycerol (n-C14:0) [cytosol] | several | - | - | -
2AGPG141tipp: 2-Acyl-sn-glycero-3-phosphoglycerol (n-C14:1) transporter via facilitated diffusion (periplasm) | 2-Acyl-sn-glycero-3-phosphoglycerol (n-C14:1) [periplasm] → 2-Acyl-sn-glycero-3-phosphoglycerol (n-C14:1) [cytosol] | several | - | - | -
2AGPG160tipp: 2-Acyl-sn-glycero-3-phosphoglycerol (n-C16:0) transporter via facilitated diffusion (periplasm) | 2-Acyl-sn-glycero-3-phosphoglycerol (n-C16:0) [periplasm] → 2-Acyl-sn-glycero-3-phosphoglycerol (n-C16:0) [cytosol] | several | - | - | -
2AGPG161tipp: 2-Acyl-sn-glycero-3-phosphoglycerol (n-C16:1) transporter via facilitated diffusion (periplasm) | 2-Acyl-sn-glycero-3-phosphoglycerol (n-C16:1) [periplasm] → 2-Acyl-sn-glycero-3-phosphoglycerol (n-C16:1) [cytosol] | several | - | - | -
2AGPG180tipp: 2-Acyl-sn-glycero-3-phosphoglycerol (n-C18:0) transporter via facilitated diffusion (periplasm) | 2-Acyl-sn-glycero-3-phosphoglycerol (n-C18:0) [periplasm] → 2-Acyl-sn-glycero-3-phosphoglycerol (n-C18:0) [cytosol] | several | - | - | -
2AGPG181tipp: 2-Acyl-sn-glycero-3-phosphoglycerol (n-C18:1) transporter via facilitated diffusion (periplasm) | 2-Acyl-sn-glycero-3-phosphoglycerol (n-C18:1) [periplasm] → 2-Acyl-sn-glycero-3-phosphoglycerol (n-C18:1) [cytosol] | several | - | - | -
2DHGLCNkt_tpp: 2 ketogluconate transporter | 2-Dehydro-D-gluconate [periplasm] + H+ [periplasm] → 2-Dehydro-D-gluconate [cytosol] + H+ [cytosol] | several | - | - | -
3OXOADPt_pp: 3OXOADPt LPAREN pp RPAREN | 3-Oxoadipate [periplasm] + H+ [periplasm] → 3-Oxoadipate [cytosol] + H+ [cytosol] | several | - | k141_33_118 | -
3_4DHBZ1t_pp: 3,4DHBZ1t LPAREN pp RPAREN | 3,4-Dihydroxybenzoate [periplasm] + H+ [periplasm] → 3,4-Dihydroxybenzoate [cytosol] + H+ [cytosol] | several | - | k141_30_78 | -
4OXPTNtpp: 4 Oxopentanoate transport via Na symport | 4 Oxopentanoate [periplasm] + Sodium [periplasm] → 4 Oxopentanoate [cytosol] + Sodium [cytosol] | several | - | - | -
ABUTt2pp: 4-aminobutyrate transport in via proton symport (periplasm) | 4-Aminobutanoate [periplasm] + H+ [periplasm] → 4-Aminobutanoate [cytosol] + H+ [cytosol] | several | - | k141_22_355 | -
ACGAptspp: N-Acetyl-D-glucosamine transport via PEP:Pyr PTS  (periplasm) | N-Acetyl-D-glucosamine [periplasm] + Phosphoenolpyruvate [cytosol] → N-Acetyl-D-glucosamine 6-phosphate [cytosol] + Pyruvate [cytosol] | several | - | k141_22_227 or k141_22_426 or (k141_22_227 and k141_22_426) | -
ADEt2rpp: Adenine transport via proton symport (reversible) (periplasm) | Adenine [periplasm] + H+ [periplasm] → Adenine [cytosol] + H+ [cytosol] | several | - | k141_22_341 or k141_33_259 | -
AKGt2rpp: 2-oxoglutarate reversible transport via symport (periplasm) | 2-Oxoglutarate [periplasm] + H+ [periplasm] → 2-Oxoglutarate [cytosol] + H+ [cytosol] | several | - | k141_33_118 | -
ALAALAabcpp: D-alanyl-D-alanine (DalaDala) transport via ABC system (periplasm) | D-Alanyl-D-alanine [periplasm] + ATP [cytosol] + H2O [cytosol] → ADP [cytosol] + D-Alanyl-D-alanine [cytosol] + H+ [cytosol] + Phosphate [cytosol] | several | - | (k141_30_85 and k141_33_13 and k141_33_14) or (k141_12_57 and k141_30_57 and k141_30_87 and k141_30_88) or (k141_30_57 and k141_30_59 and k141_30_88 and k141_33_13) or (k141_30_57 and k141_30_87 and k141_30_88 and k141_33_14) or (k141_12_57 and k141_30_57 and k141_30_59 and k141_30_87 and k141_30_88) or (k141_17_61 and k141_30_57 and k141_30_87 and k141_30_88 and k141_33_14) | -
ALAabcpp: L-alanine transport via ABC system (periplasm) | L-Alanine [periplasm] + ATP [cytosol] + H2O [cytosol] → ADP [cytosol] + L-Alanine [cytosol] + H+ [cytosol] + Phosphate [cytosol] | several | - | (k141_4_29 and k141_4_30 and k141_4_31 and k141_4_32) or (k141_22_91 and k141_22_92 and k141_22_93 and k141_22_94 and k141_22_95) | -
ALAt2pp: L-alanine transport in via proton symport (periplasm) | L-Alanine [periplasm] + H+ [periplasm] → L-Alanine [cytosol] + H+ [cytosol] | several | - | k141_22_126 | -
ARGabcpp: L-arginine transport via ABC system (periplasm) | L-Arginine [periplasm] + ATP [cytosol] + H2O [cytosol] → ADP [cytosol] + L-Arginine [cytosol] + H+ [cytosol] + Phosphate [cytosol] | several | 3.6.3.21 | k141_33_128 or k141_33_173 or k141_4_7 or (k141_33_123 and k141_33_124) or (k141_33_128 and k141_6_37) or (k141_4_6 and k141_4_7) or (k141_22_141 and k141_33_128 and k141_33_234) or (k141_33_125 and k141_33_31 and k141_4_7) or (k141_33_128 and k141_33_235 and k141_4_6) or (k141_33_128 and k141_4_6 and k141_4_8) or (k141_33_234 and k141_4_7 and k141_6_37) | -
ARGt2pp: L lysine transport in via proton symport  periplasm | L-Arginine [periplasm] + H+ [periplasm] → L-Arginine [cytosol] + H+ [cytosol] | several | - | k141_17_88 | -
ASNt2rpp: L-asparagine reversible transport via proton symport (periplasm) | L-Asparagine [periplasm] + H+ [periplasm] → L-Asparagine [cytosol] + H+ [cytosol] | several | - | k141_22_79 | -
ASPabcpp: L-aspartate transport via ABC system (periplasm) | L-Aspartate [periplasm] + ATP [cytosol] + H2O [cytosol] → ADP [cytosol] + L-Aspartate [cytosol] + H+ [cytosol] + Phosphate [cytosol] | several | 3.6.3.21 | (k141_33_125 and k141_33_127) or (k141_33_125 and k141_33_30) or (k141_33_125 and k141_33_31 and k141_4_7) | -
ASPtpp: L-aspartate uptake via facillitated diffusion | L-Aspartate [periplasm] ⇌ L-Aspartate [cytosol] | several | - | - | -
BALAt2pp: Beta-alanine transport in via proton symport (periplasm) | Beta-Alanine [periplasm] + H+ [periplasm] → Beta-Alanine [cytosol] + H+ [cytosol] | several | - | k141_22_126 | -
BCT1_syn: Bicarbonate transport via ABC system (periplasm) | ATP [cytosol] + H2O [cytosol] + Bicarbonate [periplasm] → ADP [cytosol] + H+ [cytosol] + Bicarbonate [cytosol] + Phosphate [cytosol] | several | - | k141_33_264 | -
BZALCt2pp: Benzyl alcohol transport in via proton symport (periplasm) | Benzyl alcohol [periplasm] + H+ [periplasm] → Benzyl alcohol [cytosol] + H+ [cytosol] | several | - | - | -
CA2abcpp: Calcium transport via ABC system (periplasm) | ATP [cytosol] + Calcium [periplasm] + H2O [cytosol] → ADP [cytosol] + Calcium [cytosol] + H+ [cytosol] + Phosphate [cytosol] | several | 3.6.3.8 | k141_30_94 or k141_6_2 | -
CELBpts: Cellobiose transport via PEPPyr PTS | Cellobiose [extracellular space] + Phosphoenolpyruvate [cytosol] → 6-Phospho-beta-D-glucosyl-(1,4)-D-glucose [cytosol] + Pyruvate [cytosol] | several | - | k141_22_227 or (k141_22_227 and k141_33_541) | -
CGLYabcpp: L-Cysteinylglycine (Cys-Gly) transport via ABC system (periplasm) | ATP [cytosol] + Cys Gly [periplasm] + H2O [cytosol] → ADP [cytosol] + Cys Gly [cytosol] + H+ [cytosol] + Phosphate [cytosol] | several | - | (k141_12_57 and k141_30_57 and k141_30_87 and k141_30_88) or (k141_30_57 and k141_30_59 and k141_30_88 and k141_33_13) or (k141_30_57 and k141_30_87 and k141_30_88 and k141_33_14) or (k141_12_57 and k141_30_57 and k141_30_59 and k141_30_87 and k141_30_88) or (k141_17_61 and k141_30_57 and k141_30_87 and k141_30_88 and k141_33_14) | -
CHTBSptspp: Chitobiose transport via PEP:Pyr PTS (periplasm) | N,N'-diacetylchitobiose [periplasm] + Phosphoenolpyruvate [cytosol] → Diacetylchitobiose-6-phosphate [cytosol] + Pyruvate [cytosol] | several | - | k141_22_227 or (k141_22_227 and k141_33_541) | -
CITt_kt: Citrate proton symport periplasm | Citrate [periplasm] + H+ [periplasm] → Citrate [cytosol] + H+ [cytosol] | several | - | k141_33_118 | -
CMt2ppi: Chloramphenicol transport via diffusion  periplasm to cytosol | Chloramphenicol [periplasm] → Chloramphenicol [cytosol] | several | - | - | -
CO2tpp: CO2 transporter via diffusion (periplasm) | CO2 [periplasm] ⇌ CO2 [cytosol] | several | - | none (spontaneous) | -
CREATtpp: Creatine transport via proton symport  reversible  periplasm | Creatine cytosol [periplasm] + H+ [periplasm] → Creatine cytosol [cytosol] + H+ [cytosol] | several | - | k141_33_118 | -
CRNabcpp: L-carnitine transport via ABC system (periplasm) | ATP [cytosol] + L-Carnitine [periplasm] + H2O [cytosol] → ADP [cytosol] + L-Carnitine [cytosol] + H+ [cytosol] + Phosphate [cytosol] | several | - | k141_25_26 or k141_33_36 or (k141_13_10 and k141_25_26) | -
CRNt2rpp: L-carnitine outward transport (H+ antiport) | L-Carnitine [periplasm] + H+ [periplasm] → L-Carnitine [cytosol] + H+ [cytosol] | several | - | k141_33_118 | -
CRTNtpp: Cretinine transport via proton symport  reversible  periplasm | Creatinine [periplasm] + H+ [periplasm] → Creatinine [cytosol] + H+ [cytosol] | several | - | - | -
CTBTabcpp: Crotonobetaine transport via ABC system (periplasm) | ATP [cytosol] + Crotonobetaine [periplasm] + H2O [cytosol] → ADP [cytosol] + Crotonobetaine [cytosol] + H+ [cytosol] + Phosphate [cytosol] | several | - | k141_25_26 or k141_33_36 or (k141_13_10 and k141_25_26) | -
CTBTt2rpp: Cronobetaine outward transport (H+ antiport) | Crotonobetaine [periplasm] + H+ [periplasm] ⇌ Crotonobetaine [cytosol] + H+ [cytosol] | several | - | k141_33_118 | -
CUabcpp: Copper transport via ABC system (periplasm) | ATP [cytosol] + Copper [periplasm] + H2O [cytosol] → ADP [cytosol] + Copper [cytosol] + H+ [cytosol] + Phosphate [cytosol] | several | 3.6.3.4 | k141_14_7 or k141_33_221 | -
CYTDt2pp: Cytidine transport in via proton symport (periplasm) | Cytidine [periplasm] + H+ [periplasm] → Cytidine [cytosol] + H+ [cytosol] | several | - | - | -
Cotpp: Co transport via diffusion (periplasm to cytosol) | Carbon monoxide [periplasm] ⇌ Carbon monoxide [cytosol] | several | - | none (spontaneous) | -
DALAabcpp: D-alanine transport via ABC peptide transporter | D-Alanine [periplasm] + ATP [cytosol] + H2O [cytosol] → ADP [cytosol] + D-Alanine [cytosol] + H+ [cytosol] + Phosphate [cytosol] | several | - | k141_4_29 and k141_4_30 and k141_4_31 and k141_4_32 | -
DALAt2pp: D-alanine transport in via proton symport (periplasm) | D-Alanine [periplasm] + H+ [periplasm] → D-Alanine [cytosol] + H+ [cytosol] | several | - | k141_22_126 | -
DSERt2pp: D-serine transport in via proton symport (periplasm) | H+ [periplasm] + D-Serine [periplasm] → H+ [cytosol] + D-Serine [cytosol] | several | - | k141_22_126 | -
DXYLUDtpp: 1-deoxy-d-xyluose transport | 1-deoxy-D-xylulose [periplasm] + H+ [periplasm] → 1-deoxy-D-xylulose [cytosol] + H+ [cytosol] | several | - | - | -
ETHAt2pp: Ethanolamine transport in via proton symport | Ethanolamine [periplasm] + H+ [periplasm] → Ethanolamine [cytosol] + H+ [cytosol] | several | - | k141_22_435 | -
FALDtpp: Formaldehyde transport via diffusion (periplasm) | Formaldehyde [periplasm] ⇌ Formaldehyde [cytosol] | several | - | none (spontaneous) | -
FEENTER2tpp: Enterochelin transport2 via ABC system periplasm | ATP [cytosol] + Enterochelin [cytosol] + H2O [cytosol] → ADP [cytosol] + Enterochelin [periplasm] + H+ [cytosol] + Phosphate [cytosol] | several | - | k141_2_14 | -
FRUpts2pp: Fructose transport via PEP:Pyr PTS (f6p generating) (periplasm) | D-Fructose [periplasm] + Phosphoenolpyruvate [cytosol] → D-Fructose 6-phosphate [cytosol] + Pyruvate [cytosol] | several | - | k141_22_227 | -
FRUptspp: D-fructose transport via PEP:Pyr PTS (periplasm) | D-Fructose [periplasm] + Phosphoenolpyruvate [cytosol] → D-Fructose 1-phosphate [cytosol] + Pyruvate [cytosol] | several | - | k141_22_227 | -
G3PCabcpp: Sn-glycerol-3-phosphocholine transport via ABC system (periplasm) | ATP [cytosol] + Sn-Glycero-3-phosphocholine [periplasm] + H2O [cytosol] → ADP [cytosol] + Sn-Glycero-3-phosphocholine [cytosol] + H+ [cytosol] + Phosphate [cytosol] | several | - | (k141_11_12 and k141_19_38 and k141_6_22) or (k141_19_38 and k141_33_543 and k141_6_22) | -
G3PEabcpp: Sn-glycerol-3-phosphoethanolamine transport via ABC system (periplasm) | ATP [cytosol] + Sn-Glycero-3-phosphoethanolamine [periplasm] + H2O [cytosol] → ADP [cytosol] + Sn-Glycero-3-phosphoethanolamine [cytosol] + H+ [cytosol] + Phosphate [cytosol] | several | - | (k141_11_12 and k141_19_38 and k141_6_22) or (k141_19_38 and k141_33_543 and k141_6_22) | -
G3PGabcpp: Sn-glycerol-3-phosphoglycerol transport via ABC system (periplasm) | ATP [cytosol] + Glycerophosphoglycerol [periplasm] + H2O [cytosol] → ADP [cytosol] + Glycerophosphoglycerol [cytosol] + H+ [cytosol] + Phosphate [cytosol] | several | - | (k141_11_12 and k141_19_38 and k141_6_22) or (k141_19_38 and k141_33_543 and k141_6_22) | -
G3PIabcpp: Sn-glycerol-3-phosphoethanolamine transport via ABC system (periplasm) | ATP [cytosol] + Sn-Glycero-3-phospho-1-inositol [periplasm] + H2O [cytosol] → ADP [cytosol] + Sn-Glycero-3-phospho-1-inositol [cytosol] + H+ [cytosol] + Phosphate [cytosol] | several | - | (k141_11_12 and k141_19_38 and k141_6_22) or (k141_19_38 and k141_33_543 and k141_6_22) | -
GLCabcpp: D-glucose transport via ABC system (periplasm) | ATP [cytosol] + D-Glucose [periplasm] + H2O [cytosol] → ADP [cytosol] + D-Glucose [cytosol] + H+ [cytosol] + Phosphate [cytosol] | several | 3.6.3.17 | k141_10_3 and k141_4_44 and k141_6_11 and k141_6_22 | -
GLCptspp: D-glucose transport via PEP:Pyr PTS (periplasm) | D-Glucose [periplasm] + Phosphoenolpyruvate [cytosol] → D-Glucose 6-phosphate [cytosol] + Pyruvate [cytosol] | several | - | k141_22_227 | -
GLNabcpp: L-glutamine transport via ABC system (periplasm) | ATP [cytosol] + L-Glutamine [periplasm] + H2O [cytosol] → ADP [cytosol] + L-Glutamine [cytosol] + H+ [cytosol] + Phosphate [cytosol] | several | 3.6.3.21 | (k141_33_123 and k141_33_124) or (k141_33_123 and k141_33_125) or (k141_33_123 and k141_4_6) | -
GLUTARt2rpp: Glutarate reversible transport via symport  periplasm | Glutarate [periplasm] + H+ [periplasm] → Glutarate [cytosol] + H+ [cytosol] | several | - | k141_33_118 | -
GLUabcpp: L-glutamate transport via ABC system (periplasm) | ATP [cytosol] + L-Glutamate [periplasm] + H2O [cytosol] → ADP [cytosol] + L-Glutamate [cytosol] + H+ [cytosol] + Phosphate [cytosol] | several | 3.6.3.21 | (k141_33_125 and k141_33_127) or (k141_33_125 and k141_33_30) or (k141_33_125 and k141_33_31 and k141_4_7) | -
GLYALDtpp: Glyceraldehyde facilitated diffusion (periplasm) | D-Glyceraldehyde [periplasm] ⇌ D-Glyceraldehyde [cytosol] | several | - | k141_17_37 | -
GLYC3Pabcpp: Sn-Glycerol 3-phosphate transport via ABC system (periplasm) | ATP [cytosol] + Glycerol 3-phosphate [periplasm] + H2O [cytosol] → ADP [cytosol] + Glycerol 3-phosphate [cytosol] + H+ [cytosol] + Phosphate [cytosol] | several | 3.6.3.20 | (k141_11_12 and k141_19_38 and k141_6_22) or (k141_19_38 and k141_33_543 and k141_6_22) | -
GLYCtpp: Glycerol transport via channel (periplasm) | Glycerol [cytosol] ⇌ Glycerol [periplasm] | several | - | k141_17_37 (can also be spontaneous) | -
GSNt2pp: Guanosine transport in via proton symport (periplasm) | Guanosine [periplasm] + H+ [periplasm] → Guanosine [cytosol] + H+ [cytosol] | several | - | - | -
GUAt2pp: Guanine transport in via proton symport (periplasm) | Guanine [periplasm] + H+ [periplasm] → Guanine [cytosol] + H+ [cytosol] | several | - | k141_22_341 or k141_33_259 | -
GUAtpp: Guanine transport via diffusion (periplasm) | Guanine [periplasm] ⇌ Guanine [cytosol] | several | - | k141_22_341 | -
H2Otpp: H2O transport via diffusion (periplasm) | H2O [periplasm] ⇌ H2O [cytosol] | several | - | none (spontaneous) | -
H2tpp: Hydrogen transport diffusion (periplasm) | Hydrogen [periplasm] ⇌ Hydrogen [cytosol] | several | - | none (spontaneous) | -
HG2tppi: Mercury  Hg2  transport via diffusion  periplasm to cytoplasm | Mercury charged 2 [periplasm] → Mercury charged 2 [cytosol] | several | - | - | -
HISabcpp: L-histidine transport via ABC system (periplasm) | ATP [cytosol] + H2O [cytosol] + L-Histidine [periplasm] → ADP [cytosol] + H+ [cytosol] + L-Histidine [cytosol] + Phosphate [cytosol] | several | 3.6.3.21 | k141_33_173 or (k141_33_126 and k141_33_128) or (k141_33_128 and k141_4_6) or (k141_33_125 and k141_33_31 and k141_4_7) or (k141_33_128 and k141_33_235 and k141_4_6) or (k141_22_91 and k141_22_92 and k141_22_93 and k141_22_94 and k141_22_95) | -
HISt2rpp: L-histidine reversible transport via proton symport (periplasm) | H+ [periplasm] + L-Histidine [periplasm] → H+ [cytosol] + L-Histidine [cytosol] | several | - | k141_22_118 | -
HXANt2pp: Hypoxanthine transport in via proton symport (periplasm) | H+ [periplasm] + Hypoxanthine [periplasm] → H+ [cytosol] + Hypoxanthine [cytosol] | several | - | k141_22_341 | -
HYXNtpp: Hypoxanthine transport (periplasm) | Hypoxanthine [periplasm] ⇌ Hypoxanthine [cytosol] | several | - | k141_22_341 | -
ILEabcpp: L-isoleucine transport via ABC system (periplasm) | ATP [cytosol] + H2O [cytosol] + L-Isoleucine [periplasm] → ADP [cytosol] + H+ [cytosol] + L-Isoleucine [cytosol] + Phosphate [cytosol] | several | - | (k141_33_125 and k141_33_31 and k141_4_7) or (k141_4_29 and k141_4_30 and k141_4_31 and k141_4_32) | -
LEUabcpp: L-leucine transport via ABC system (periplasm) | ATP [cytosol] + H2O [cytosol] + L-Leucine [periplasm] → ADP [cytosol] + H+ [cytosol] + L-Leucine [cytosol] + Phosphate [cytosol] | several | - | (k141_33_125 and k141_33_31 and k141_4_7) or (k141_4_29 and k141_4_30 and k141_4_31 and k141_4_32) or (k141_22_91 and k141_22_92 and k141_22_93 and k141_22_94 and k141_22_95) | -
LYSabcpp: L-lysine transport via ABC system (periplasm) | ATP [cytosol] + H2O [cytosol] + L-Lysine [periplasm] → ADP [cytosol] + H+ [cytosol] + L-Lysine [cytosol] + Phosphate [cytosol] | several | 3.6.3.21 | k141_33_128 or k141_33_173 or (k141_33_123 and k141_33_124) or (k141_33_125 and k141_33_235) or (k141_4_6 and k141_4_7) or (k141_33_128 and k141_33_235 and k141_4_6) or (k141_33_128 and k141_4_6 and k141_4_8) or (k141_33_124 and k141_33_128 and k141_33_235 and k141_33_33) | -
LYSt2pp: L-lysine transport in via proton symport (periplasm) | H+ [periplasm] + L-Lysine [periplasm] → H+ [cytosol] + L-Lysine [cytosol] | several | - | k141_17_88 | -
MALTHXabcpp: Maltohexaose transport via ABC system (periplasm) | ATP [cytosol] + H2O [cytosol] + Maltohexaose [periplasm] → ADP [cytosol] + H+ [cytosol] + Maltohexaose [cytosol] + Phosphate [cytosol] | several | - | k141_6_22 or (k141_13_17 and k141_6_22) or (k141_22_216 and k141_6_22) | -
MALTabcpp: Maltose transport via ABC system (periplasm) | ATP [cytosol] + H2O [cytosol] + Maltose [periplasm] → ADP [cytosol] + H+ [cytosol] + Maltose [cytosol] + Phosphate [cytosol] | several | 3.6.3.19 | k141_6_22 or (k141_13_17 and k141_6_22) or (k141_22_216 and k141_6_22) | -
MALTptspp: Maltose transport via PEP:Pyr PTS (periplasm) | Maltose [periplasm] + Phosphoenolpyruvate [cytosol] → Maltose 6'-phosphate [cytosol] + Pyruvate [cytosol] | several | - | k141_22_227 | -
MANptspp: D-mannose transport via PEP:Pyr PTS (periplasm) | D-Mannose [periplasm] + Phosphoenolpyruvate [cytosol] → D-Mannose 6-phosphate [cytosol] + Pyruvate [cytosol] | several | - | k141_22_227 | -
MEOHtrpp: Methanol reversible transport via diffusion (periplasm) | Methanol [periplasm] ⇌ Methanol [cytosol] | several | - | none (spontaneous) | -
METDabcpp: D-methionine transport via ABC system (periplasm) | ATP [cytosol] + H2O [cytosol] + D-Methionine [periplasm] → ADP [cytosol] + H+ [cytosol] + D-Methionine [cytosol] + Phosphate [cytosol] | several | - | (k141_25_59 and k141_33_36) or (k141_25_60 and k141_33_37) or (k141_25_61 and k141_33_36 and k141_33_37) | -
METabcpp: L-methionine transport via ABC system (periplasm) | ATP [cytosol] + H2O [cytosol] + L-Methionine [periplasm] → ADP [cytosol] + H+ [cytosol] + L-Methionine [cytosol] + Phosphate [cytosol] | several | - | (k141_25_59 and k141_33_36) or (k141_25_60 and k141_33_37) or (k141_25_61 and k141_33_36 and k141_33_37) or (k141_33_125 and k141_33_31 and k141_4_7) | -
MNt2pp: Manganese (Mn+2) transport in via proton symport (periplasm) | H+ [periplasm] + Manganese [periplasm] → H+ [cytosol] + Manganese [cytosol] | several | - | k141_19_4 or k141_33_503 | -
NO3abcpp: Nitrate transport via ABC system (periplasm) | ATP [cytosol] + H2O [cytosol] + Nitrate [periplasm] → ADP [cytosol] + H+ [cytosol] + Nitrate [cytosol] + Phosphate [cytosol] | several | 3.6.3.26 | k141_25_19 or (k141_17_16 and k141_33_264) or (k141_22_272 and k141_33_264) | -